MetaCyc:L-leucine biosynthesis in Arabidopsis thaliana
Subsystem of Model Exported from COBRA Toolbox (emilpaulitz/PCM), a genome-scale metabolic model of Arabidopsis thaliana. It holds 6 reactions and 12 genes.

- alpha-Ketoglutarate, 2-Oxoglutarate + L-Leucine <=> Glutamate + 4-Methyl-2-oxopentanoate in the chloroplast. L-Leucine:2-oxoglutarate aminotransferase (EC 2.6.1.42), no gene assigned.
- H2O, water + [FA0705] CoA 2:0 [Acetyl coenzyme A] + 3-Methyl-2-oxobutanoate => CoA + H+, proton + alpha-Isopropylmalate in the chloroplast. acetyl-CoA:3-methyl-2-oxobutanoate C-acetyltransferase (thioester-hydrolysing, carboxymethyl-forming); (EC 2.3.3.13), encoded by LOC100280189 or LOC100280499 or LOC100281571.
- 2 H+, proton + alpha-Isopropylmalate <=> H2O, water + 2-Isopropylmaleate in the chloroplast. 2-Isopropylmalate hydro-lyase (EC 4.2.1.33), encoded by AT2G43090 and (lcl_NC_050099.1_prot_NP_001132276.1_5788 or lcl_NC_050099.1_prot_XP_008676589.1_5789 or lcl_NC_050099.1_prot_XP_008679969.2_5777 or lcl_NC_050099.1_prot_XP_023157924.1_5790 or lcl_NC_050100.1_prot_NP_001354127.1_2782 or lcl_NC_050100.1_prot_XP_023158279.1_2781).
- 2 H+, proton + (2R,3S)-3-Isopropylmalate <=> H2O, water + 2-Isopropylmaleate in the chloroplast. 3-Isopropylmalate hydro-lyase (EC 4.2.1.33), encoded by AT2G43090 and (lcl_NC_050099.1_prot_NP_001132276.1_5788 or lcl_NC_050099.1_prot_XP_008676589.1_5789 or lcl_NC_050099.1_prot_XP_008679969.2_5777 or lcl_NC_050099.1_prot_XP_023157924.1_5790 or lcl_NC_050100.1_prot_NP_001354127.1_2782 or lcl_NC_050100.1_prot_XP_023158279.1_2781).
- NAD+ + H+, proton + (2R,3S)-3-Isopropylmalate => NADH + (2S)-2-Isopropyl-3-oxosuccinate in the chloroplast. (2R,3S)-3-isopropylmalate:NAD+ oxidoreductase (EC 1.1.1.85), encoded by lcl_NC_050097.1_prot_NP_001150956.2_1441 or lcl_NC_050105.1_prot_NP_001149749.1_3959.
- (2S)-2-Isopropyl-3-oxosuccinate => CO2, carbon dioxide + H+, proton + 4-Methyl-2-oxopentanoate in the chloroplast. 2-Oxo-4-methyl-3-carboxypentanoate decarboxylation (EC 1.1.1.85), encoded by lcl_NC_050097.1_prot_NP_001150956.2_1441 or lcl_NC_050105.1_prot_NP_001149749.1_3959.